One subsystem of Model Exported from COBRA Toolbox (LucaKristinas/msc-thesis-metabolism-to-ecology), a genome-scale metabolic model of an organism or community that the file does not name: 19 reactions and 17 genes.

1. L-methionine-S-oxide reductase, EC 1.8.4.13, 1.8.4.14
   L-Methionine Sulfoxide + Reduced thioredoxin → H2O + L-Methionine + Oxidized thioredoxin  (cytosol)
   Genes: G_I3242_00385 [I3242_00385]

2. methionine g-lyase, EC 4.4.1.11
   H2O + L-Methionine → Ammonium + Methanethiol + 2-Oxobutanoate  (cytosol)
   Genes: G_I3242_08885 [I3242_08885]

3. O-Acetyl-L-homoserine acetate-lyase (adding methanethiol), EC 2.5.1.49
   Methanethiol + O-Acetyl-L-homoserine → H+ + Acetate + L-Methionine  (cytosol)
   Genes: G_I3242_03570 [I3242_03570]

4. methionine adenosyltransferase, EC 2.5.1.6
   ATP + H2O + L-Methionine → Phosphate + Diphosphate + S-Adenosyl-L-methionine  (cytosol)
   Genes: G_I3242_07705 [I3242_07705]

5. DNA (cytosine-5-)-methyltransferase, EC 2.1.1.37
   S-Adenosyl-L-methionine + DNA ⇌ H+ + S-Adenosyl-L-homocysteine + DNA 5-methylcytosine  (cytosol)
   Genes: G_I3242_05280 [I3242_05280] or G_I3242_05275 [I3242_05275]

6. S-adenosylhomocysteine nucleosidase, EC 3.2.2.9
   H2O + S-Adenosyl-L-homocysteine → Adenine + S-Ribosyl-L-homocysteine  (cytosol)
   Genes: G_I3242_01530 [I3242_01530]

7. S-ribosylhomocysteine cleavage enzyme, EC 4.4.1.21
   S-Ribosyl-L-homocysteine → L-Homocysteine + 4,5-dihydroxy-2,3-pentanedione  (cytosol)
   Genes: G_I3242_02365 [I3242_02365]

8. 4,5-dihydroxy-2,3-pentanedione cyclization (spontaneous)
   4,5-dihydroxy-2,3-pentanedione → (2R,4S)-2-methyl-2,4-dihydroxydihydrofuran-3-one  (cytosol)

9. (2R,4S)-2-methyl-2,3,3,4-tetrahydroxytetrahydrofuran synthesis (spontaneous)
   H2O + (2R,4S)-2-methyl-2,4-dihydroxydihydrofuran-3-one → (2R,4S)-2-methyl-2,3,3,4-tetrahydroxytetrahydrofuran  (cytosol)

10. 5-methyltetrahydropteroyltriglutamate-homocysteine S-methyltransferase, EC 2.1.1.14
   L-Homocysteine + 5-Methyltetrahydropteroyltri-L-glutamate → L-Methionine + Tetrahydropteroyltri-L-glutamate  (cytosol)
   Genes: G_I3242_04200 [I3242_04200]

11. methionine synthase, EC 2.1.1.13
   L-Homocysteine + 5-Methyltetrahydrofolate → H+ + L-Methionine + 5,6,7,8-Tetrahydrofolate  (cytosol) Closed in the default model.

12. glycine hydroxymethyltransferase, EC 2.1.2.1
   L-Serine + 5,6,7,8-Tetrahydrofolate → H2O + Glycine + 5,10-Methylenetetrahydrofolate  (cytosol)
   Genes: G_I3242_03030 [I3242_03030]

13. 5,10-methylenetetrahydrofolate reductase, EC 1.5.1.20
   H+ + 2 L-Glutamate + Nicotinamide adenine dinucleotide phosphate - reduced + 5,10-Methylenetetrahydrofolate → 2 H2O + Nicotinamide adenine dinucleotide phosphate + 5-Methyltetrahydropteroyltri-L-glutamate  (cytosol)
   Genes: G_I3242_04205 [I3242_04205]

14. Adenosylhomocysteinase, EC 3.3.1.1
   H2O + S-Adenosyl-L-homocysteine → L-Homocysteine + Adenosine  (cytosol)
   Genes: G_I3242_02560 [I3242_02560]

15. homoserine O-succinyltransferase, EC 2.3.1.46
   L-Homoserine + Succinyl-CoA → Coenzyme A + O-Succinyl-L-homoserine  (cytosol)
   Genes: G_I3242_01295 [I3242_01295]

16. Cystathionine gamma synthase, EC 2.5.1.48
   L-Cysteine + O-Succinyl-L-homoserine ⇌ H+ + Succinate + L-Cystathionine  (cytosol)
   Genes: G_I3242_02350 [I3242_02350]

17. cystathionine b-lyase, EC 4.4.1.8
   H2O + L-Cystathionine → Ammonium + Pyruvate + L-Homocysteine  (cytosol)
   Genes: G_I3242_07155 [I3242_07155] or G_I3242_09210 [I3242_09210] or G_I3242_07740 [I3242_07740]

18. O-succinylhomoserine succinate-lyase (H2S), EC 2.5.1.48
   Hydrogen sulfide + O-Succinyl-L-homoserine → H+ + Succinate + L-Homocysteine  (cytosol)
   Genes: G_I3242_02350 [I3242_02350]

19. O-acetylhomoserine(thiol)-lyase, EC 2.5.1.49
   Hydrogen sulfide + O-Acetyl-L-homoserine → H+ + Acetate + L-Homocysteine  (cytosol)
   Genes: G_I3242_03570 [I3242_03570]

Genes: G_I3242_02350, G_I3242_03570, G_I3242_07155, G_I3242_09210, G_I3242_07740, G_I3242_08885, G_I3242_04200, G_I3242_04205, G_I3242_01530, G_I3242_00385, G_I3242_07705, G_I3242_01295, G_I3242_02365, G_I3242_05280, G_I3242_05275, G_I3242_02560, G_I3242_03030

Subsystem: Methionine Metabolism